iEcHS_1320 (pascalaldo/bigg_models_data): Nitrogen metabolism
Organism: an organism or community that the file does not name
15 reactions and 19 genes.
The model file names no subsystems; reactions are grouped by the subsystem or pathway that their identifiers have in BiGG, VMH, KEGG or MetaCyc, so a group may be only a fragment of its pathway.

reaction | equation | compartment | EC | gene rule | PMID
4-(2-Aminoethyl)-1,2-benzenediol:oxygen oxidoreductase(deaminating)(flavin-containing) | Dopamine + H2O + O2 -> 3,4-Dihydroxyphenylacetaldehyde + Hydrogen peroxide + Ammonium | periplasm | 1.4.3.21, 1.4.3.4, 1.4.9.2 | EcHS_A1473 | -
allantoinase | Allantoin + H2O -> Allantoate + H+ | cytosol | 3.5.2.5 | EcHS_A0585 | -
Carbamate kinase | ATP + CO2 + Ammonium <-> ADP + Carbamoyl phosphate + 2 H+ | cytosol | 2.7.2.2 | EcHS_A0595 or EcHS_A0383 or EcHS_A3034 | -
Cyanate aminohydrolase | Cyanate + 3 H+ + Bicarbonate -> 2 CO2 + Ammonium | cytosol | 4.2.1.104 | EcHS_A0405 | -
NADH:flavorubredoxin oxidoreductase | H+ + Nicotinamide adenine dinucleotide - reduced + 2 Nitric oxide -> H2O + Nitrous oxide + Nicotinamide adenine dinucleotide | cytosol | 1.7.1.14 | EcHS_A2846 and EcHS_A2847 | -
Nitrate reductase (Ubiquinol-8) | Nitrate [periplasm] + Ubiquinol-8 [cytosol] -> H2O [periplasm] + Nitrite [periplasm] + Ubiquinone-8 [cytosol] | several | - | (EcHS_A2341 and EcHS_A2344) and EcHS_A2340 and EcHS_A2343 and EcHS_A2342 | -
nitrite Reductase (Ubiquinole-8, periplasm) | 2 H+ [periplasm] + Nitrite [periplasm] + 3 Ubiquinol-8 [cytosol] -> 2 H2O [periplasm] + Ammonium [periplasm] + 3 Ubiquinone-8 [cytosol] | several | - | EcHS_A4315 and EcHS_A4316 and EcHS_A4317 and EcHS_A4318 | -
nitrite Reductase (Menaquinole-8, periplasm) | 2 H+ [periplasm] + 3 Menaquinol 8 [cytosol] + Nitrite [periplasm] -> 2 H2O [periplasm] + 3 Menaquinone 8 [cytosol] + Ammonium [periplasm] | several | - | EcHS_A4315 and EcHS_A4316 and EcHS_A4317 and EcHS_A4318 | -
Nitrate reductase (Menaquinol-8) (periplasm) | Menaquinol 8 [cytosol] + Nitrate [periplasm] -> H2O [periplasm] + Menaquinone 8 [cytosol] + Nitrite [periplasm] | several | 1.7.99.4 | (EcHS_A2341 and EcHS_A2344) and EcHS_A2340 | -
nitric oxide dioxygenase | Nicotinamide adenine dinucleotide - reduced + 2 Nitric oxide + 2 O2 -> H+ + Nicotinamide adenine dinucleotide + 2 Nitrate | cytosol | 1.14.12.17 | EcHS_A2705 | -
nitric oxide dioxygenase | Nicotinamide adenine dinucleotide phosphate - reduced + 2 Nitric oxide + 2 O2 -> H+ + Nicotinamide adenine dinucleotide phosphate + 2 Nitrate | cytosol | 1.14.12.17 | EcHS_A2705 | -
oxamate transcarbamoylase | Oxalureate + Phosphate -> Carbamoyl phosphate + Oxamate | cytosol | 2.1.3.5 | - | -
Phenethylamine oxidase | H2O + O2 + Phenethylamine -> Hydrogen peroxide + Ammonium + Phenylacetaldehyde | periplasm | 1.4.3.21, 1.4.3.22, 1.4.3.4 | EcHS_A1473 | -
Tyramine:oxygen oxidoreductase(deaminating)(flavin-containing) (periplasm) | H2O + O2 + Tyramine -> 4-Hydroxyphenylacetaldehyde + Hydrogen peroxide + Ammonium | periplasm | 1.4.3.21, 1.4.3.22, 1.4.3.4 | EcHS_A1473 | -
Ureidoglycolate hydrolase | H2O + 2 H+ + (-)-Ureidoglycolate -> CO2 + Glyoxylate + 2 Ammonium | cytosol | 3.5.1.116, 3.5.3.19 | EcHS_A0579 | -